Cardiolipin Biosynthesis CL(10:0/12:0/i-15:0/22:0) (SMP0176847, PW178539)

Organism: Homo sapiens
Category: Metabolite Pathway / Metabolic

Reactions among these elements
1. Dihydroxyacetone phosphate + NADH => Glycerol 3-phosphate + NAD; catalyst: Glycerol-3-phosphate dehydrogenase [NAD(+)], cytoplasmic (GPD1)
2. Decanoyl-CoA + Glycerol 3-phosphate => Coenzyme A + LysoPA(10:0/0:0); catalyst: Glycerol-3-phosphate acyltransferase (GPAM), glycerol-3-phosphate acyltransferase
3. LysoPA(10:0/0:0) + Lauroyl-CoA => Coenzyme A + PA(10:0/12:0); catalyst: 1-Acyl-sn-glycerol-3-phosphate acyltransferase epsilon

Proteins
Glycerol-3-phosphate dehydrogenase [NAD(+)], cytoplasmic (GPD1, P21695); 1-Acyl-sn-glycerol-3-phosphate acyltransferase epsilon (AGPAT5, Q9NUQ2); Phosphatidate cytidylyltransferase 2 (CDS2, O95674); CDP-diacylglycerol--glycerol-3-phosphate 3-phosphatidyltransferase, mitochondrial (PGS1, Q32NB8); Phosphatidylglycerophosphatase and protein-tyrosine phosphatase 1 (PTPMT1, Q8WUK0); Cardiolipin synthase (CRLS1, Q9UJA2); Glycerol-3-phosphate acyltransferase

Genes in the diagram
GPAM

Metabolites
CDP-DG(10:0/12:0); Coenzyme A; Cytidine monophosphate; Cytidine triphosphate; Decanoyl-CoA; Dihydroxyacetone phosphate; Glycerol 3-phosphate; Hydrogen Ion; Lauroyl-CoA; LysoPA(10:0/0:0); NAD; NADH; PA(10:0/12:0); PG(16:0/16:0); PGP(10:0/12:0); Phosphate; Pyrophosphate; Water

Description
Cardiolipin (CL) is an important component of the inner mitochondrial membrane where it constitutes about 20% of the total lipid composition. It is essential for the optimal function of numerous enzymes that are involved in mitochondrial energy metabolism (Wikipedia). Cardiolipin biosynthesis occurs mainly in the mitochondria, but there also exists an alternative synthesis route for CDP-diacylglycerol that takes place in the endoplasmic reticulum. This second route may supplement this pathway. All membrane-localized enzymes are coloured dark green in the image. First, dihydroxyacetone phosphate (or glycerone phosphate) from glycolysis is used by the cytosolic enzyme glycerol-3-phosphate dehydrogenase [NAD(+)] to synthesize sn-glycerol 3-phosphate. Second, the mitochondrial outer membrane enzyme glycerol-3-phosphate acyltransferase esterifies an acyl-group to the sn-1 position of sn-glycerol 3-phosphate to form 1-acyl-sn-glycerol 3-phosphate (lysophosphatidic acid or LPA). Third, the enzyme 1-acyl-sn-glycerol-3-phosphate acyltransferase converts LPA into phosphatidic acid (PA or 1,2-diacyl-sn-glycerol 3-phosphate) by esterifying an acyl-group to the sn-2 position of the glycerol backbone. PA is then transferred to the inner mitochondrial membrane to continue cardiolipin synthesis. Fourth, magnesium-dependent phosphatidate cytidylyltransferase catalyzes the conversion of PA into CDP-diacylglycerol. Fifth, CDP-diacylglycerol--glycerol-3-phosphate 3-phosphatidyltransferase synthesizes phosphatidylglycerophosphate (PGP). Sixth, phosphatidylglycerophosphatase and protein-tyrosine phosphatase dephosphorylates PGP to form phosphatidylglycerol (PG). Last, cardiolipin synthase catalyzes the synthesis of cardiolipin by transferring a phosphatidyl group from a second CDP-diacylglycerol to PG. It requires a divalent metal cation cofactor.

References
PMID 16678169, PMID 21173190, PMID 22409430, PMID 18238778, PMID 16460752, PMID 24549054, PMID 7772607, PMID 14702039, PMID 17974005